One subsystem of AGORA2 Escherichia coli D9, a genome-scale metabolic model of Escherichia coli D9, version 2.01: 11 reactions and 11 genes.

- D-Galactonate => 2-Dehydro-3-deoxy-D-galactonate + H2O in the cytosol. galactonate dehydratase (EC 4.2.1.6), encoded by SSJG_RS0123205. MetaNetX MNXR2500.
- 2-Dehydro-3-deoxy-D-galactonate + ATP => 2-Dehydro-3-deoxy-D-galactonate 6-phosphate + ADP + H+ in the cytosol. 2-dehydro-3-deoxygalactonokinase (EC 2.7.1.58), encoded by SSJG_RS02085. MetaNetX MNXR33792.
- 2-Dehydro-3-deoxy-D-galactonate 6-phosphate <=> Glyceraldehyde 3-phosphate + Pyruvate in the cytosol. 2-dehydro-3-deoxy-6-phosphogalactonate aldolase (EC 4.1.2.21), encoded by SSJG_RS0123200. MetaNetX MNXR55208.
- D-Tagatose 1,6-biphosphate <=> Dihydroxyacetone phosphate + Glyceraldehyde 3-phosphate in the cytosol. Tagatose-bisphosphate aldolase (EC 4.1.2.40), encoded by SSJG_RS13410. MetaNetX MNXR51075.
- Galactitol 1-phosphate + NAD+ <=> H+ + NADH + D-Tagatose 6-phosphate in the cytosol. Galactitol-1-phosphate dehydrogenase (EC 1.1.1.251), encoded by SSJG_RS19280. MetaNetX MNXR2713.
- H2O + Lactose => D-Galactose + D-glucose in the cytosol. b-galactosidase (EC 3.2.1.23), encoded by SSJG_RS06825. MetaNetX MNXR93705.
- ATP + D-Galactose => ADP + D-galactopyranose 1-phosphate + H+ in the cytosol. Galactokinase (EC 2.7.1.6), encoded by SSJG_RS02670. MetaNetX MNXR32659.
- D-galactopyranose 1-phosphate + H+ + UTP <=> Diphosphate + UDP-D-galactose(2-) in the cytosol. Galactose-1-Phosphate Uridylyltransferase (EC 2.7.7.10, 2.7.7.64), encoded by SSJG_RS02675. Rhea 14212; KEGG R00502; MetaNetX MNXR100014.
- UDPglucose <=> UDP-D-galactose(2-) in the cytosol. UDPglucose 4-Epimerase (EC 5.1.3.2), encoded by SSJG_RS02680. KEGG R00291; MetaNetX MNXR105057.
- D-galactopyranose 1-phosphate + UDPglucose <=> D-Glucose 1-phosphate + UDP-D-galactose(2-) in the cytosol. UDPglucose-Hexose-1-Phosphate Uridylyltransferase (EC 2.7.7.12), no gene assigned. KEGG R00955; MetaNetX MNXR105090.
- D-Glucose 1-phosphate + H+ + UTP <=> Diphosphate + UDPglucose in the cytosol. UTP-Glucose-1-Phosphate Uridylyltransferase (EC 2.7.7.9), encoded by SSJG_RS15495 or SSJG_RS19050. MetaNetX MNXR69105.

Genes: SSJG_RS02085, SSJG_RS0123200, SSJG_RS0123205, SSJG_RS02670, SSJG_RS02675, SSJG_RS15495, SSJG_RS19050, SSJG_RS19280, SSJG_RS06825, SSJG_RS13410, SSJG_RS02680

Subsystem: Galactose metabolism